One subsystem of 1174 (emmaatlls/git_repository_emma), a genome-scale metabolic model of an organism or community that the file does not name: 9 reactions and 23 genes.
The model file names no subsystems; reactions are grouped by the subsystem or pathway that their identifiers have in BiGG, VMH, KEGG or MetaCyc, so a group may be only a fragment of its pathway.

reaction | equation | compartment | EC | gene rule | PMID
R02661 | Flavin adenine dinucleotide oxidized + Isobutyryl-CoA ⇌ 2-Methylprop-2-enoyl-CoA + Flavin adenine dinucleotide reduced | cytosol | - | CMLODL_04338 | -
3-hydroxyacyl-CoA dehydratase (3-hydroxyisobutyryl-CoA) (mitochondria) | 2-Methylprop-2-enoyl-CoA + H2O → (S)-3-Hydroxyisobutyryl-CoA | cytosol | 4.2.1.17 | CMLODL_00864 or CMLODL_01888 or CMLODL_01911 or CMLODL_03564 or CMLODL_04052 or CMLODL_04173 or CMLODL_04174 or CMLODL_04376 or CMLODL_04542 or CMLODL_04696 | -
Methylcrotonoyl-CoA carboxylase | 3-Methylbut-2-enoyl-CoA + ATP + Bicarbonate → 3-Methylglutaconyl-CoA + ADP + H+ + Phosphate | cytosol | 6.4.1.4 | CMLODL_04694 and CMLODL_04701 | -
Methylglutaconyl-CoA hydratase | 3-Methylglutaconyl-CoA + H2O ⇌ Hydroxymethylglutaryl CoA | cytosol | 4.2.1.18 | CMLODL_01685 or CMLODL_04696 | -
2-oxoisovalerate dehydrogenase (acylating; 3-methyl-2-oxopentanoate) | (S)-3-Methyl-2-oxopentanoate + Coenzyme A + Nicotinamide adenine dinucleotide → 2-Methylbutanoyl-CoA + CO2 + Nicotinamide adenine dinucleotide - reduced | cytosol | 1.2.1.25 | - | -
2-oxoisovalerate dehydrogenase (acylating; 3-methyl-2-oxopentanoate) | 2-Methylbutanoyl-CoA + Flavin adenine dinucleotide oxidized → Trans-2-Methylbut-2-enoyl-CoA + Flavin adenine dinucleotide reduced | cytosol | 1.3.99.3 | CMLODL_04338 | -
2 Methylprop 2 enoyl CoA  2 Methylbut 2 enoyl CoA | Trans-2-Methylbut-2-enoyl-CoA + H2O → (S)-3-Hydroxy-2-methylbutyryl-CoA | cytosol | 4.2.1.17 | CMLODL_00864 or CMLODL_01888 or CMLODL_01911 or CMLODL_03545 or CMLODL_03564 or CMLODL_04052 or CMLODL_04173 or CMLODL_04174 or CMLODL_04376 or CMLODL_04431 or CMLODL_04542 or CMLODL_04696 or CMLODL_05105 | -
3 hydroxyacyl CoA dehydrogenase  2 Methylacetoacetyl CoA | (S)-3-Hydroxy-2-methylbutyryl-CoA + Nicotinamide adenine dinucleotide ⇌ 2-Methyl-3-acetoacetyl-CoA + H+ + Nicotinamide adenine dinucleotide - reduced | cytosol | 1.1.1.178, 1.1.1.35 | CMLODL_02906 or CMLODL_03206 or CMLODL_03241 or CMLODL_04052 or CMLODL_04385 | -
2-Methylacetyl-CoA thiolase | 2-Methyl-3-acetoacetyl-CoA + Coenzyme A → Acetyl-CoA + Propanoyl-CoA | cytosol | 2.3.1.16, 2.3.1.9 | CMLODL_02933 or CMLODL_04383 | -

Subsystem: Valine, leucine and isoleucine degradation